KBase model GCF_000009345.1: Purine metabolism
Organism: Yersinia enterocolitica subsp. enterocolitica 8081
64 reactions and 53 genes.
The model file names no subsystems; reactions are grouped by the subsystem or pathway that their identifiers have in BiGG, VMH, KEGG or MetaCyc, so a group may be only a fragment of its pathway.

1. ATP:AMP phosphotransferase (rxn00097_c0), EC 2.7.4.3
   ATP + AMP + H+ ⇌ 2 ADP  (cytosol)
   Genes: YE3089

2. AMP phosphoribohydrolase (rxn00131_c0), EC 3.2.2.4
   H2O + AMP ⇌ ribose-5-phosphate + Adenine  (cytosol)
   Genes: YE2052

3. Adenosine ribohydrolase (rxn00927_c0), EC 3.2.2.1, 3.2.2.7, 3.2.2.8
   H2O + Adenosine ⇌ D-Ribose + Adenine  (cytosol)
   Genes: YE3590

4. Xanthosine ribohydrolase (rxn01545_c0), EC 3.2.2.1, 3.2.2.8
   H2O + Xanthosine ⇌ D-Ribose + XAN  (cytosol)
   Genes: YE3590

5. Inosine ribohydrolase (rxn01299_c0), EC 3.2.2.1, 3.2.2.2, 3.2.2.8
   H2O + Inosine ⇌ D-Ribose + HYXN  (cytosol)
   Genes: YE3590

6. Guanosine ribohydrolase (rxn01226_c0), EC 3.2.2.1, 3.2.2.8
   H2O + Guanosine ⇌ D-Ribose + Guanine  (cytosol)
   Genes: YE3590

7. guanosine:phosphate alpha-D-ribosyltransferase (rxn01548_c0), EC 2.4.2.1, 2.4.2.15
   Phosphate + Guanosine ⇌ Guanine + Ribose 1-phosphate  (cytosol)
   Genes: YE2071 and YE0574

8. GMP:diphosphate 5-phospho-alpha-D-ribosyltransferase (rxn00915_c0), EC 2.4.2.22, 2.4.2.7, 2.4.2.8
   PRPP + Guanine → PPi + H+ + GMP  (cytosol)
   Genes: YE0713 or YE3205

9. inosine-5'-phosphate:NADP+ oxidoreductase (aminating) (rxn00837_c0), EC 1.6.6.8, 1.7.1.7
   NADP + NH3 + IMP ⇌ NADPH + 2 H+ + GMP  (cytosol)
   Genes: YE0686

10. Guanosine 5'-monophosphate phosphohydrolase (rxn00913_c0), EC 3.1.3.5
   H2O + GMP → Phosphate + Guanosine  (cytosol)
   Genes: YE3066 and YE2940

11. ATP:guanosine 5'-phosphotransferase (rxn00914_c0), EC 2.7.1.73
   ATP + Guanosine ⇌ ADP + H+ + GMP  (cytosol)
   Genes: YE3069

12. ATP:GMP phosphotransferase (rxn00239_c0), EC 2.7.4.8
   ATP + H+ + GMP ⇌ ADP + GDP  (cytosol)
   Genes: YE0470 and YE0047

13. Deoxyguanosine:orthophosphate ribosyltransferase (rxn01446_c0), EC 2.4.2.1, 2.4.2.4
   Phosphate + Deoxyguanosine ⇌ Guanine + deoxyribose-1-phosphate  (cytosol)
   Genes: YE2071 and YE0574

14. Deoxyadenosine:orthophosphate ribosyltransferase (rxn01859_c0), EC 2.4.2.1
   Phosphate + Deoxyadenosine ⇌ Adenine + deoxyribose-1-phosphate  (cytosol)
   Genes: YE2071 and YE0574

15. AMP:diphosphate phospho-D-ribosyltransferase (rxn00139_c0), EC 2.4.2.7, 2.4.2.8
   PRPP + Adenine → PPi + AMP + H+  (cytosol)
   Genes: YE3094

16. Adenosine:phosphate alpha-D-ribosyltransferase (rxn01138_c0), EC 2.4.2.1
   Phosphate + Adenosine ⇌ Adenine + Ribose 1-phosphate  (cytosol)
   Genes: YE2071 and YE0574

17. inosine:phosphate alpha-D-ribosyltransferase (rxn01358_c0), EC 2.4.2.1, 2.4.2.15
   Phosphate + Inosine ⇌ HYXN + Ribose 1-phosphate  (cytosol)
   Genes: YE2071 and YE0574

18. IMP:diphosphate phospho-D-ribosyltransferase (rxn00836_c0), EC 2.4.2.8
   PRPP + HYXN → PPi + H+ + IMP  (cytosol)
   Genes: YE0713

19. IMP:L-aspartate ligase (GDP-forming) (rxn00838_c0), EC 6.3.4.4
   GTP + L-Aspartate + IMP → Phosphate + GDP + 2 H+ + Adenylosuccinate  (cytosol)
   Genes: YE0382

20. N6-(1,2-dicarboxyethyl)AMP AMP-lyase (fumarate-forming) (rxn00800_c0), EC 4.3.2.2
   Adenylosuccinate ⇌ AMP + Fumarate  (cytosol)
   Genes: YE1720

21. 1-(5'-Phosphoribosyl)-5-amino-4-(N-succinocarboxamide)-imidazole AMP-lyase (rxn03136_c0), EC 4.3.2.2
   SAICAR ⇌ H+ + Fumarate + AICAR  (cytosol)
   Genes: YE1720

22. 10-Formyltetrahydrofolate:5'-phosphoribosyl-5-amino-4-imidazolecarboxamide formyltransferase (rxn03137_c0), EC 2.1.2.3
   10-Formyltetrahydrofolate + AICAR ⇌ Tetrahydrofolate + FAICAR  (cytosol)
   Genes: YE0303

23. 10-Formyltetrahydrofolate:5'-phosphoribosylglycinamide formyltransferase (rxn03004_c0), EC 2.1.2.2
   10-Formyltetrahydrofolate + GAR ⇌ H+ + Tetrahydrofolate + N-Formyl-GAR  (cytosol)
   Genes: YE1125

24. 5'-Phosphoribosylformylglycinamide:L-glutamine amido-ligase (ADP-forming) (rxn03084_c0), EC 6.3.5.3
   H2O + ATP + L-Glutamine + N-Formyl-GAR → ADP + Phosphate + L-Glutamate + H+ + 5'-Phosphoribosylformylglycinamidine  (cytosol)
   Genes: YE1032

25. 2-(Formamido)-N1-(5-phosphoribosyl)acetamidine cyclo-ligase (ADP-forming) (rxn02937_c0), EC 6.3.3.1
   ATP + 5'-Phosphoribosylformylglycinamidine ⇌ ADP + Phosphate + H+ + AIR  (cytosol)
   Genes: YE1127

26. IMP 1,2-hydrolase (decyclizing) (rxn00832_c0), EC 2.1.2.3, 3.5.4.10
   H2O + IMP ⇌ FAICAR  (cytosol)
   Genes: YE0303

27. Inosine 5'-monophosphate phosphohydrolase (rxn00831_c0), EC 3.1.3.5, 3.1.3.99
   H2O + IMP → Phosphate + Inosine  (cytosol)
   Genes: YE3066 and YE2940

28. ATP:inosine 5'-phosphotransferase (rxn00835_c0), EC 2.7.1.73
   ATP + Inosine ⇌ ADP + H+ + IMP  (cytosol)
   Genes: YE3069

29. IMP:NAD+ oxidoreductase (rxn00834_c0), EC 1.1.1.205
   H2O + NAD + IMP ⇌ NADH + H+ + XMP  (cytosol)
   Genes: YE1081

30. Xanthosine 5'-phosphate phosphohydrolase (rxn01961_c0), EC 3.1.3.5
   H2O + XMP → Phosphate + Xanthosine  (cytosol)
   Genes: YE3066 and YE2940

31. Xanthosine:orthophosphate ribosyltransferase (rxn01649_c0), EC 2.4.2.-, 2.4.2.1
   Phosphate + Xanthosine ⇌ XAN + Ribose 1-phosphate  (cytosol)
   Genes: YE2071 and YE0574

32. XMP:pyrophosphate phosphoribosyltransferase (rxn01544_c0), EC 2.4.2.22, 2.4.2.8
   PRPP + XAN → PPi + H+ + XMP  (cytosol)
   Genes: YE0713 or YE3205

33. Deoxyinosine:orthophosphate ribosyltransferase (rxn01985_c0), EC 2.4.2.1, 2.4.2.4
   Phosphate + Deoxyinosine ⇌ HYXN + deoxyribose-1-phosphate  (cytosol)
   Genes: YE2071 and YE0574

34. 1-(5-Phospho-D-ribosyl)-5-amino-4-imidazolecarboxylate carboxy-lyase (rxn02938_c0), EC 4.1.1.21
   H+ + 5'-Phosphoribosyl-4-carboxy-5-aminoimidazole → CO2 + AIR  (cytosol)
   Genes: (YE3052 and YE3051) or YE3052 or YE3051

35. 2'-Deoxyguanosine 5'-monophosphate phosphohydrolase (rxn01445_c0), EC 3.1.3.5
   H2O + dGMP → Phosphate + Deoxyguanosine  (cytosol)
   Genes: YE3066 and YE2940

36. 2'-Deoxyguanosine 5'-triphosphate:oxydized-thioredoxin 2'-oxidoreductase (rxn05234_c0), EC 1.17.4.2
   GTP + trdrd → H2O + dGTP + trdox  (cytosol)
   Genes: YE0482

37. ATP:dGDP phosphotransferase (rxn01353_c0), EC 2.7.4.6
   ATP + dGDP ⇌ ADP + dGTP  (cytosol)
   Genes: YE1069

38. rxn04457 (rxn04457_c0)
   5-Hydroxy-2-oxo-4-ureido-2,5-dihydro-1H-imidazole-5-carboxylate → CO2 + (R)-Allantoin  (cytosol)

39. 5-phosphoribosylamine:diphosphate phospho-alpha-D-ribosyltransferase (glutamate-amidating) (rxn00790_c0), EC 2.4.2.14
   H2O + L-Glutamine + PRPP → PPi + L-Glutamate + H+ + 5-Phosphoribosylamine  (cytosol)
   Genes: YE1315

40. 5-Phospho-D-ribosylamine:glycine ligase (ADP-forming) (rxn02895_c0), EC 6.3.4.13
   ATP + Glycine + 5-Phosphoribosylamine → ADP + Phosphate + H+ + GAR  (cytosol)
   Genes: YE0302

41. ATP:GDP phosphotransferase (rxn00237_c0), EC 2.7.4.6
   ATP + GDP ⇌ ADP + GTP  (cytosol)
   Genes: YE1069

42. Adenosine 5'-monophosphate phosphohydrolase (rxn00132_c0), EC 3.1.3.5
   H2O + AMP → Phosphate + Adenosine  (cytosol)
   Genes: YE3066 and YE2940

43. Adenosine aminohydrolase (rxn01137_c0), EC 3.5.4.4
   H2O + H+ + Adenosine → NH3 + Inosine  (cytosol)
   Genes: YE2009

44. P1,P4-bis(5'-adenosyl)-tetraphosphate nucleotidebisphosphohydrolase (rxn00095_c0), EC 3.6.1.41
   H2O + AppppA → 2 ADP  (cytosol)
   Genes: YE0628

45. ATP:(d)GMP phosphotransferase (rxn01509_c0), EC 2.7.4.12, 2.7.4.8
   ATP + H+ + dGMP ⇌ ADP + dGDP  (cytosol)
   Genes: YE0470 and YE0047

46. 1-(5-Phosphoribosyl)-5-amino-4-carboxyimidazole:L-aspartate ligase (ADP-forming) (rxn03147_c0), EC 6.3.2.6
   ATP + L-Aspartate + 5'-Phosphoribosyl-4-carboxy-5-aminoimidazole → ADP + Phosphate + H+ + SAICAR  (cytosol)
   Genes: YE1140

47. ATP:IDP phosphotransferase (rxn00515_c0), EC 2.7.4.6
   ATP + IDP ⇌ ADP + ITP  (cytosol)
   Genes: YE1069

48. ADPribose ribophosphohydrolase (rxn00775_c0), EC 3.6.1.-, 3.6.1.13, 3.6.1.21
   H2O + ADPribose → AMP + 2 H+ + ribose-5-phosphate  (cytosol)
   Genes: YE3664

49. 2'-Deoxyadenosine 5'-diphosphate:oxidized-thioredoxin 2'-oxidoreductase (rxn05231_c0), EC 1.17.4.1
   ADP + trdrd → H2O + dADP + trdox  (cytosol)
   Genes: YE1392 or (YE0927 and YE0926 and YE0928) or YE1393

50. ATP:dAMP phosphotransferase (rxn01127_c0), EC 2.7.4.11, 2.7.4.3
   ATP + H+ + dAMP ⇌ ADP + dADP  (cytosol)
   Genes: YE3089

51. ATP:dADP phosphotransferase (rxn00839_c0), EC 2.7.4.6
   ATP + dADP ⇌ ADP + dATP  (cytosol)
   Genes: YE1069

52. ATP:sulfate adenylyltransferase (rxn00379_c0), EC 2.7.7.4
   ATP + Sulfate ⇌ PPi + APS  (cytosol)
   Genes: YE0762 or YE0763

53. ATP:adenylylsulfate 3'-phosphotransferase (rxn00361_c0), EC 2.7.1.25
   ATP + APS ⇌ ADP + 3-phosphoadenylylsulfate + H+  (cytosol)
   Genes: YE0764

54. ATP:GTP 3'-diphosphotransferase (rxn00303_c0), EC 2.7.6.5
   ATP + GTP ⇌ AMP + 2 H+ + Guanosine 5'-triphosphate,3'-diphosphate  (cytosol)
   Genes: YE0744 or YE0045

55. Guanosine 3'-diphosphate 5'-triphosphate 5'-phosphohydrolase (rxn02449_c0), EC 3.6.1.11, 3.6.1.40
   H2O + Guanosine 5'-triphosphate,3'-diphosphate → Phosphate + H+ + Guanosine 3',5'-bis(diphosphate)  (cytosol)
   Genes: YE0165

56. guanosine-3',5'-bis(diphosphate) 3'-diphosphohydrolase (rxn00242_c0), EC 3.1.7.2
   H2O + Guanosine 3',5'-bis(diphosphate) → PPi + GDP  (cytosol)
   Genes: YE0045

57. ATP diphosphate-lyase (cyclizing; 3',5'-cyclic-AMP-forming) (rxn00065_c0), EC 4.6.1.1
   ATP → PPi + H+ + cAMP  (cytosol)
   Genes: (YE3675 and YE0189 and YE2882) or (YE3675 and YE0189 and YE2882)

58. Urea amidohydrolase (rxn00101_c0), EC 3.5.1.5
   H2O + 2 H+ + Urea → CO2 + 2 NH3  (cytosol)
   Genes: (YE0953 and YE0951 and YE0952) or (YE0955 and YE0956 and YE0954 and YE0957)

59. 2',3'-Cyclic AMP 3'-nucleotidohydrolase (rxn02521_c0), EC 3.1.4.16
   H2O + 2',3'-Cyclic AMP → H+ + 3'-AMP  (cytosol)
   Genes: YE0399 and YE2940

60. 2',3'-Cyclic GMP 3'-nucleotidohydrolase (rxn03483_c0), EC 3.1.4.16
   H2O + 2',3'-Cyclic GMP → H+ + Gp  (cytosol)
   Genes: YE0399 and YE2940

61. 2'-Deoxyadenosine 5'-monophosphate phosphohydrolase (rxn01507_c0), EC 3.1.3.5
   H2O + dAMP → Phosphate + Deoxyadenosine  (cytosol)
   Genes: YE3066 and YE2940

62. Deoxyadenosine aminohydrolase (rxn01858_c0), EC 3.5.4.4
   H2O + H+ + Deoxyadenosine → NH3 + Deoxyinosine  (cytosol)
   Genes: YE2009

63. 2'-Deoxyguanosine 5'-diphosphate:oxidized-thioredoxin 2'-oxidoreductase (rxn05233_c0), EC 1.17.4.1
   GDP + trdrd → H2O + dGDP + trdox  (cytosol)
   Genes: YE1392 or (YE0927 and YE0926 and YE0928) or YE1393

64. 2'-Deoxyadenosine 5'-triphosphate:oxydized-thioredoxin 2'-oxidoreductase (rxn05232_c0), EC 1.17.4.2
   ATP + trdrd → H2O + dATP + trdox  (cytosol)
   Genes: YE0482

Genes: YE0713, YE2071, YE0574, YE1720, YE0764, YE0045, YE0686, YE3089, YE3066, YE2940, YE2052, YE3052, YE3051, YE0482, YE0165, YE3590, YE3094, YE1315, YE1069, YE0382, YE0628, YE0470, YE0047, YE3205, YE1140, YE0303, YE3664, YE0302, YE1392, YE0927, YE0926, YE0928, YE1393, YE0762, YE0763, YE3069, YE0744, YE3675, YE0189, YE2882, YE0953, YE0951, YE0952, YE0955, YE0956, YE0954, YE0957, YE1127, YE0399, YE1081, YE1032, YE1125, YE2009